Organism: Rattus norvegicus
Category: Metabolic

Description:
A triglyceride (TG, triacylglycerol, TAG, or triacylglyceride) is an ester derived from glycerol and three fatty acids. Triglycerides are the main constituents of body fat in humans and other animals, as well as vegetable fat. They are also present in the blood to enable the bidirectional transference of adipose fat and blood glucose from the liver, and are a major component of human skin oils (Wikipedia). De novo biosynthesis of triglycerides is also known as the phosphatidic acid pathway, and it is mainly associated with the liver and adipose tissue. All membrane-localized enzymes are coloured dark green in the image. First, dihydroxyacetone phosphate (or glycerone phosphate) from glycolysis is used by the cytosolic enzyme glycerol-3-phosphate dehydrogenase [NAD(+)] to synthesize sn-glycerol 3-phosphate. Second, the mitochondrial outer membrane enzyme glycerol-3-phosphate acyltransferase esterifies an acyl-group to the sn-1 position of sn-glycerol 3-phosphate to form 1-acyl-sn-glycerol 3-phosphate (lysophosphatidic acid or LPA). The next three steps are localized to the endoplasmic reticulum membrane. The enzyme 1-acyl-sn-glycerol-3-phosphate acyltransferase converts LPA into phosphatidic acid (1,2-diacyl-sn-glycerol 3-phosphate) by esterifying an acyl-group to the sn-2 position of the glycerol backbone. Next, magnesium-dependent phosphatidate phosphatase catalyzes the conversion of phosphatidic acid into diacylglycerol. Last, the enzyme diacylglycerol O-acyltransferase synthesizes triacylglycerol from diacylglycerol and a fatty acyl-CoA.

Steps:
1. NADH + Dihydroxyacetone phosphate + Hydrogen Ion => NAD + Glycerol 3-phosphate; catalyst: Glycerol-3-phosphate dehydrogenase [NAD(+)], cytoplasmic (Gpd1l)
2. Isotetracosanoyl-CoA + Glycerol 3-phosphate => Coenzyme A + LPA(i-24:0/0:0); catalyst: Glycerol-3-phosphate acyltransferase 2, mitochondrial (Gpat2)
3. Transport: LPA(i-24:0/0:0) [Mitochondrial Outer Membrane] => LPA(i-24:0/0:0) [Endoplasmic Reticulum Membrane]
4. Isododecanoyl-CoA + LPA(i-24:0/0:0) => Coenzyme A + PA(i-24:0/i-12:0); catalyst: 1-acylglycerol-3-phosphate O-acyltransferase 1
5. Water + PA(i-24:0/i-12:0) => Phosphate + DG(i-24:0/i-12:0/0:0); catalyst: Lipin 2
6. Isohexadecanoyl-CoA + DG(i-24:0/i-12:0/0:0) => Coenzyme A + TG(i-24:0/i-12:0/i-16:0); catalyst: Diacylglycerol O-acyltransferase (Dgat1)

Linked pathways:
Glycolysis via Dihydroxyacetone phosphate

Proteins:
Glycerol-3-phosphate dehydrogenase [NAD(+)] (Gpd1l, D3ZAP9); Glycerol-3-phosphate acyltransferase 2, mitochondrial (Gpat2, D3ZI76); 1-acylglycerol-3-phosphate O-acyltransferase 1; Lipin 2; Diacylglycerol O-acyltransferase 1 (Dgat1, Q9ERM3)

Metabolites:
Coenzyme A; DG(i-24:0/i-12:0/0:0); Dihydroxyacetone phosphate; Glycerol 3-phosphate; Hydrogen Ion; Isododecanoyl-CoA; Isohexadecanoyl-CoA; Isotetracosanoyl-CoA; LPA(i-24:0/0:0); NAD; NADH; PA(i-24:0/i-12:0); Phosphate; TG(i-24:0/i-12:0/i-16:0); Water

Pathway: De Novo Triacylglycerol Biosynthesis TG(i-24:0/i-12:0/i-16:0) (SMP0108126, PW109167)